Pathway: Vancomycin resistance - Polaromonas sp. SP1
KEGG pathway pos01502
Organism: Polaromonas sp. SP1 (Prokaryotes > Bacteria > Betaproteobacteria > Polaromonas)
The steps and any description are KEGG's general ones. This genome's genes are matched to them by orthology.
Class: Human Diseases > Drug resistance: antimicrobial

Vancomycin (VCM) is a glycopeptide antibiotic agent that inhibits the synthesis of peptidolgycan in the production of bacterial cell walls. It is active in most Gram-positive bacteria and acts by binding to the D-Ala-D-Ala C-terminus of pentapeptide, thus blocking the addition of subunits to the peptidoglycan backbone. The resistance to VCM was first described among enterococci in the late 1980s in Europe. Subsequently, vancomycin-resistant enteococci (VRE) have been observed in many countries. The genes encoding resistance are carried on plasmids that can tranfer themselves from cell to cell and on tranponsons that can jump from plamids to the chromosome. Up to now, at least six resistance operon types are characterized, namely VanA, VanB, VanC, VanD, VanE and VanG. The VanA and VanB operons are detected on plasmids or in the chromosome, whereas the rest are found in the chromosome. In addition, Streptomyces, which is non-pathogenic, non-glycopeptide-producing actinomycete, also shows high-level resistance to VCM. In Streptomyces, novel genes (vanK and vanJ) are characterized with no counterparts found in the resistance clusters of pathogenic bacteria. The expression of vancomycin resistance pathway is induced by the VanS-VanR two component system, and D-Ala-D-Lac or D-Ala-D-Ser dipsipeptides are formed in place of D-Ala-D-Ala dipeptide. Thus, VCM cannot bind to pentadepsipeptide[D-Lac] or pentadepsipeptide[D-Ser]. The D-Ala-D-Lac variation shows high levels of resistance to VCM, especially in VanA type, wheras the D-Ala-D-Ser variation shows low levels of resistance. The modified pepidoglycan can interact with cross-linking enzymes (PBPs), thus cell wall is successfully formed.

Genes:
DT070_04175: D-alanyl-D-alanine dipeptidase [K08641; EC 3.4.13.22]
DT070_02895: D-alanine--D-alanine ligase [K01921; EC 6.3.2.4]
alr (DT070_05830): alanine racemase [K01775; EC 5.1.1.1]
murF (DT070_02925): UDP-N-acetylmuramoyl-tripeptide--D-alanyl-D-alanine ligase [K01929; EC 6.3.2.10]
DT070_02920: phospho-N-acetylmuramoyl-pentapeptide-transferase [K01000; EC 2.7.8.13]
murG (DT070_02905): undecaprenyldiphospho-muramoylpentapeptide beta-N-acetylglucosaminyltransferase [K02563; EC 2.4.1.227]
